Glycine, serine and threonine metabolism - Endosymbiont of Euscepes postfasciatus
KEGG pathway eeu00260
Organism: Endosymbiont of Euscepes postfasciatus (Prokaryotes > Bacteria > other Gammaproteobacteria > unclassified Gammaproteobacteria)
Genes are placed on KEGG's reference pathway by orthology. The organism may not use every step.
Only part of this genome's gene assignments is listed here.
Class: Metabolism > Amino acid metabolism

## Reactions
- Glycine <=> L-Serine. 5,10-Methylenetetrahydrofolate + Glycine + H2O <=> Tetrahydrofolate + L-Serine (R00945, EC 2.1.2.1). Catalysed by glycine hydroxymethyltransferase: glyA (NAREPO1_00840).
